HB (cumbof/muODE): thiazole component of thiamine diphosphate biosynthesis II
Organism: an organism or community that the file does not name
3 reactions and 4 genes.

reaction | equation | compartment | EC | gene rule | PMID
1-Deoxy-D-xylulose-5-phosphate pyruvate-lyase (carboxylating) | H+ + Pyruvate + Glyceraldehyde3-phosphate => CO2 + 1-deoxy-D-xylulose5-phosphate | cytosol | 2.2.1.7 | DS996842_1_162 or DS996843_1_146 | -
RXN-9787 | L-Cysteine + a [ThiI sulfur-carrier protein]-L-cysteine => L-Alanine + a ThiI persulfide | cytosol | 2.8.1.7 | DS996840_1_61 or DS996841_1_212 | -
RXN-9788 | 2 Reducedferredoxin + a ThiI persulfide + Adenylated-ThiS-Proteins => AMP + 2 Oxidizedferredoxin + a [ThiI sulfur-carrier protein]-L-cysteine + C-terminal Gly-NH-CH(2)-C(O)SH residue | cytosol | 2.8.1.7 | DS996840_1_61 or DS996841_1_212 | -

Genes: DS996842_1_162, DS996843_1_146, DS996840_1_61, DS996841_1_212